# Metabolic pathways - Lacinutrix sp. Bg11-31 (part 2 of 6)
KEGG pathway laci01100
Organism: Lacinutrix sp. Bg11-31 (Prokaryotes > Bacteria > Bacteroidota > Lacinutrix)
Genes are placed on KEGG's reference pathway by orthology. The organism may not use every step.

Gluconeogenesis, oxaloacetate => fructose-6P (module M00003, complete in this genome)
Step 1: Oxaloacetate <=> Phosphoenolpyruvate. ATP + Oxaloacetate <=> ADP + Phosphoenolpyruvate + CO2 (R00341, EC 4.1.1.49). Catalysed by phosphoenolpyruvate carboxykinase (ATP): pckA (CW733_10975).
Step 2: Phosphoenolpyruvate <=> 2-Phospho-D-glycerate. 2-Phospho-D-glycerate <=> Phosphoenolpyruvate + H2O (R00658, EC 4.2.1.11). Catalysed by enolase 1/2/3: CW733_09255.
Step 3: 2-Phospho-D-glycerate <=> 3-Phospho-D-glycerate (R01518, EC 5.4.2.11, 5.4.2.12). Catalysed by 2,3-bisphosphoglycerate-dependent phosphoglycerate mutase: CW733_06990; 2,3-bisphosphoglycerate-independent phosphoglycerate mutase: CW733_15625.
Step 4: 3-Phospho-D-glycerate <=> 3-Phospho-D-glyceroyl phosphate. ATP + 3-Phospho-D-glycerate <=> ADP + 3-Phospho-D-glyceroyl phosphate (R01512, EC 2.7.2.3). Catalysed by phosphoglycerate kinase: pgk (CW733_12865).
Step 5: 3-Phospho-D-glyceroyl phosphate <=> D-Glyceraldehyde 3-phosphate. D-Glyceraldehyde 3-phosphate + Orthophosphate + NAD+ <=> 3-Phospho-D-glyceroyl phosphate + NADH + H+ (R01061, EC 1.2.1.12). Catalysed by glyceraldehyde 3-phosphate dehydrogenase (phosphorylating): gap (CW733_05155), CW733_07290, gap (CW733_09660).
Step 6: D-Glyceraldehyde 3-phosphate <=> Glycerone phosphate (R01015, EC 5.3.1.1). Catalysed by triosephosphate isomerase (TIM): CW733_08965.
Step 7: Glycerone phosphate + D-Glyceraldehyde 3-phosphate <=> D-Fructose 1,6-bisphosphate. D-Fructose 1,6-bisphosphate <=> Glycerone phosphate + D-Glyceraldehyde 3-phosphate (R01068, EC 4.1.2.13). Catalysed by fructose-bisphosphate aldolase, class II: CW733_09785.
Step 8: D-Fructose 1,6-bisphosphate <=> D-Fructose 6-phosphate. D-Fructose 1,6-bisphosphate + H2O <=> D-Fructose 6-phosphate + Orthophosphate (R00762, EC 3.1.3.11). Catalysed by fructose-1,6-bisphosphatase I: CW733_11415.

NAD biosynthesis, tryptophan => quinolinate => NAD (module M00912, complete in this genome)
Step 1: L-Tryptophan <=> L-Formylkynurenine. L-Tryptophan + Oxygen <=> L-Formylkynurenine (R00678, EC 1.13.11.11). Catalysed by tryptophan 2,3-dioxygenase: CW733_13705.
Step 2: L-Formylkynurenine <=> L-Kynurenine. L-Formylkynurenine + H2O <=> Formate + L-Kynurenine (R01959, EC 3.5.1.9). Catalysed by arylformamidase: CW733_10705.
Step 3: L-Kynurenine <=> 3-Hydroxy-L-kynurenine. L-Kynurenine + Oxygen + NADPH + H+ <=> 3-Hydroxy-L-kynurenine + NADP+ + H2O (R01960, EC 1.14.13.9). Catalysed by kynurenine 3-monooxygenase: CW733_09605.
Step 4: 3-Hydroxy-L-kynurenine <=> 3-Hydroxyanthranilate. 3-Hydroxy-L-kynurenine + H2O <=> 3-Hydroxyanthranilate + L-Alanine (R02668, EC 3.7.1.3). Catalysed by kynureninase: kynU (CW733_09615).
Step 5: 3-Hydroxyanthranilate <=> 2-Amino-3-carboxymuconate semialdehyde. 3-Hydroxyanthranilate + Oxygen <=> 2-Amino-3-carboxymuconate semialdehyde (R02665, EC 1.13.11.6). Catalysed by 3-hydroxyanthranilate 3,4-dioxygenase: CW733_09580.
Step 6: 2-Amino-3-carboxymuconate semialdehyde <=> Quinolinate. Quinolinate + H2O <=> 2-Amino-3-carboxymuconate semialdehyde (R04293). Non-enzymatic.
Step 7: Quinolinate <=> Nicotinate D-ribonucleotide. Nicotinate D-ribonucleotide + Diphosphate + CO2 <=> Quinolinate + 5-Phospho-alpha-D-ribose 1-diphosphate (R03348, EC 2.4.2.19). Catalysed by nicotinate-nucleotide pyrophosphorylase (carboxylating): nadC (CW733_02455).
Step 8: Nicotinate D-ribonucleotide <=> Deamino-NAD+. ATP + Nicotinate D-ribonucleotide <=> Diphosphate + Deamino-NAD+ (R03005, EC 2.7.7.18). Catalysed by nicotinate-nucleotide adenylyltransferase: CW733_13420.
Step 9: Deamino-NAD+ <=> NAD+. ATP + Deamino-NAD+ + Ammonia <=> AMP + Diphosphate + NAD+ (R00189, EC 6.3.1.5). Catalysed by NAD+ synthase: nadE (CW733_15440).

Tryptophan metabolism, tryptophan => kynurenine => 2-aminomuconate (module M00038, complete in this genome)
Step 1: L-Tryptophan <=> L-Formylkynurenine. Reaction R00678 (CW733_13705), as in step 1 of module M00912.
Step 2: L-Formylkynurenine <=> L-Kynurenine. Reaction R01959 (CW733_10705), as in step 2 of module M00912.
Step 3: L-Kynurenine <=> 3-Hydroxy-L-kynurenine. Reaction R01960 (CW733_09605), as in step 3 of module M00912.
Step 4: 3-Hydroxy-L-kynurenine <=> 3-Hydroxyanthranilate. Reaction R02668 (kynU), as in step 4 of module M00912.
Step 5: 3-Hydroxyanthranilate <=> 2-Amino-3-carboxymuconate semialdehyde. Reaction R02665 (CW733_09580), as in step 5 of module M00912.
Step 6: 2-Amino-3-carboxymuconate semialdehyde <=> 2-Aminomuconate semialdehyde. 2-Amino-3-carboxymuconate semialdehyde <=> 2-Aminomuconate semialdehyde + CO2 (R04323, EC 4.1.1.45). Catalysed by aminocarboxymuconate-semialdehyde decarboxylase: CW733_09575.
Step 7: 2-Aminomuconate semialdehyde <=> 2-Aminomuconate. 2-Aminomuconate semialdehyde + NAD+ + H2O <=> 2-Aminomuconate + H+ + NADH (R03889, EC 1.2.1.32). Catalysed by aminomuconate-semialdehyde/2-hydroxymuconate-6-semialdehyde dehydrogenase: CW733_09595.

Tryptophan biosynthesis, chorismate => tryptophan (module M00023, complete in this genome)
Step 1: Chorismate <=> Anthranilate. Chorismate + Ammonia <=> Anthranilate + Pyruvate + H2O (R00985, EC 4.1.3.27). Catalysed by anthranilate synthase component I: CW733_00580; anthranilate synthase component II: CW733_00575. Alternatively: Chorismate + L-Glutamine <=> Anthranilate + Pyruvate + L-Glutamate (R00986, EC 4.1.3.27). Catalysed by anthranilate synthase component I: CW733_00580; anthranilate synthase component II: CW733_00575.
Step 2: Anthranilate <=> N-(5-Phospho-D-ribosyl)anthranilate. N-(5-Phospho-D-ribosyl)anthranilate + Diphosphate <=> Anthranilate + 5-Phospho-alpha-D-ribose 1-diphosphate (R01073, EC 2.4.2.18). Catalysed by anthranilate phosphoribosyltransferase: trpD (CW733_00570).
Step 3: N-(5-Phospho-D-ribosyl)anthranilate <=> 1-(2-Carboxyphenylamino)-1-deoxy-D-ribulose 5-phosphate (R03509, EC 5.3.1.24). Catalysed by phosphoribosylanthranilate isomerase: CW733_00560.
Step 4: 1-(2-Carboxyphenylamino)-1-deoxy-D-ribulose 5-phosphate <=> Indoleglycerol phosphate. 1-(2-Carboxyphenylamino)-1-deoxy-D-ribulose 5-phosphate <=> Indoleglycerol phosphate + CO2 + H2O (R03508, EC 4.1.1.48). Catalysed by indole-3-glycerol phosphate synthase: CW733_00565.
Step 5: Indoleglycerol phosphate <=> L-Tryptophan. L-Serine + Indoleglycerol phosphate <=> L-Tryptophan + D-Glyceraldehyde 3-phosphate + H2O (R02722, EC 4.2.1.20). Catalysed by tryptophan synthase alpha chain: CW733_00550; tryptophan synthase beta chain: trpB (CW733_00555).

Glyoxylate cycle (module M00012, complete in this genome)
Step 1: Acetyl-CoA + Oxaloacetate <=> Citrate. Reaction R00351 (gltA), as in step 1 of module M00009.
Step 2: Citrate <=> cis-Aconitate. Reaction R01325 (CW733_07650, CW733_07655), as in step 2 of module M00009.
Step 3: cis-Aconitate <=> Isocitrate. Reaction R01900 (CW733_07650, CW733_07655), as in step 2 of module M00009.
Step 4: Isocitrate <=> Glyoxylate. Isocitrate <=> Succinate + Glyoxylate (R00479, EC 4.1.3.1). Catalysed by isocitrate/methylisocitrate lyase: CW733_14210.
Step 5: Acetyl-CoA + Glyoxylate <=> (S)-Malate. (S)-Malate + CoA <=> Acetyl-CoA + H2O + Glyoxylate (R00472, EC 2.3.3.9). Catalysed by malate synthase: CW733_14205.
Step 6: (S)-Malate <=> Oxaloacetate. Reaction R00342 (mdh), as in step 10 of module M00009.

Threonine biosynthesis, aspartate => homoserine => threonine (module M00018, complete in this genome)
Step 1: L-Aspartate <=> 4-Phospho-L-aspartate. Reaction R00480 (CW733_11405, CW733_11760, CW733_05355, CW733_15730), as in step 1 of module M00527.
Step 2: 4-Phospho-L-aspartate <=> L-Aspartate 4-semialdehyde. Reaction R02291 (CW733_13245), as in step 2 of module M00527.
Step 3: L-Aspartate 4-semialdehyde <=> L-Homoserine. L-Homoserine + NAD+ <=> L-Aspartate 4-semialdehyde + NADH + H+ (R01773, EC 1.1.1.3). Catalysed by bifunctional aspartokinase / homoserine dehydrogenase 1: CW733_05355, CW733_15730. Alternatively: L-Homoserine + NADP+ <=> L-Aspartate 4-semialdehyde + NADPH + H+ (R01775, EC 1.1.1.3). Catalysed by bifunctional aspartokinase / homoserine dehydrogenase 1: CW733_05355, CW733_15730.
Step 4: L-Homoserine <=> O-Phospho-L-homoserine. ATP + L-Homoserine <=> ADP + O-Phospho-L-homoserine (R01771, EC 2.7.1.39). Catalysed by homoserine kinase: CW733_05360.
Step 5: O-Phospho-L-homoserine <=> L-Threonine. O-Phospho-L-homoserine + H2O <=> L-Threonine + Orthophosphate (R01466, EC 4.2.3.1). Catalysed by threonine synthase: CW733_05365.

Lycopene biosynthesis, geranylgeranyl-PP => lycopene (module M00097, complete in this genome)
Step 1: Geranylgeranyl diphosphate <=> Prephytoene diphosphate. 2 Geranylgeranyl diphosphate <=> Diphosphate + Prephytoene diphosphate (R02065, EC 2.5.1.32). Catalysed by 15-cis-phytoene synthase: CW733_07620.
Step 2: Prephytoene diphosphate <=> 15-cis-Phytoene. Prephytoene diphosphate <=> Diphosphate + 15-cis-Phytoene (R04218, EC 2.5.1.32). Catalysed by 15-cis-phytoene synthase: CW733_07620.
Step 3: 15-cis-Phytoene <=> 15,9'-dicis-Phytofluene. Reaction R09653. No gene is listed for this step.
Step 4: 15,9'-dicis-Phytofluene <=> 9,15,9'-tricis-zeta-Carotene. Reaction R09654. No gene is listed for this step.
Step 5: 9,15,9'-tricis-zeta-Carotene <=> 9,9'-dicis-zeta-Carotene. Reaction R09655. No gene is listed for this step.
Step 6: 9,9'-dicis-zeta-Carotene <=> 7,9,9'-tricis-Neurosporene. Reaction R09656. No gene is listed for this step.
Step 7: 7,9,9'-tricis-Neurosporene <=> 7,9,7',9'-tetracis-Lycopene. Reaction R09658. No gene is listed for this step.
Step 8: 7,9,7',9'-tetracis-Lycopene <=> Lycopene. Reaction R07512. No gene is listed for this step.
Step 9: From the product of step 2: 15-cis-Phytoene <=> all-trans-Phytofluene. 15-cis-Phytoene + Acceptor <=> all-trans-Phytofluene + Reduced acceptor (R09692, EC 1.3.99.28, 1.3.99.29, 1.3.99.31). Catalysed by phytoene desaturase: CW733_07615.
Step 10: all-trans-Phytofluene <=> all-trans-zeta-Carotene. all-trans-Phytofluene + Acceptor <=> all-trans-zeta-Carotene + Reduced acceptor (R04787, EC 1.3.99.28, 1.3.99.29, 1.3.99.31). Catalysed by phytoene desaturase: CW733_07615.
Step 11: all-trans-zeta-Carotene <=> all-trans-Neurosporene. all-trans-zeta-Carotene + Reduced acceptor + Oxygen <=> all-trans-Neurosporene + 2 H2O + Acceptor (R04798, EC 1.3.99.26, 1.3.99.28, 1.3.99.31). Catalysed by phytoene desaturase: CW733_07615.
Step 12: all-trans-Neurosporene <=> Lycopene. all-trans-Neurosporene + Reduced acceptor + Oxygen <=> Lycopene + Acceptor + 2 H2O (R04800, EC 1.3.99.26, 1.3.99.31). Catalysed by phytoene desaturase: CW733_07615.

Guanine ribonucleotide biosynthesis, IMP => GDP,GTP (module M00050, complete in this genome)
Step 1: IMP <=> Xanthosine 5'-phosphate. IMP + NAD+ + H2O <=> Xanthosine 5'-phosphate + NADH + H+ (R01130, EC 1.1.1.205). Catalysed by IMP dehydrogenase: CW733_07695.
Step 2: Xanthosine 5'-phosphate <=> GMP. ATP + Xanthosine 5'-phosphate + Ammonia <=> AMP + Diphosphate + GMP (R01230, EC 6.3.5.2). Catalysed by GMP synthase (glutamine-hydrolysing): guaA (CW733_08295). Alternatively: ATP + Xanthosine 5'-phosphate + L-Glutamine + H2O <=> AMP + Diphosphate + GMP + L-Glutamate (R01231, EC 6.3.5.2). Catalysed by GMP synthase (glutamine-hydrolysing): guaA.
Step 3: GMP <=> GDP. ATP + GMP <=> ADP + GDP (R00332, EC 2.7.4.8). Catalysed by guanylate kinase: CW733_13425.
Step 4: GDP <=> GTP. ATP + GDP <=> ADP + GTP (R00330, EC 2.7.4.6). Catalysed by nucleoside-diphosphate kinase: CW733_01425.

Pyrimidine ribonucleotide biosynthesis, UMP => UDP/UTP,CDP/CTP (module M00052, complete in this genome)
Step 1: UMP <=> UDP. ATP + UMP <=> ADP + UDP (R00158, EC 2.7.4.22). Catalysed by uridylate kinase: CW733_14365.
Step 2: UDP <=> UTP. ATP + UDP <=> ADP + UTP (R00156, EC 2.7.4.6). Catalysed by nucleoside-diphosphate kinase: CW733_01425.
Step 3: UTP <=> CTP. ATP + UTP + Ammonia <=> ADP + Orthophosphate + CTP (R00571, EC 6.3.4.2). Catalysed by CTP synthase: CW733_08270. Alternatively: ATP + UTP + L-Glutamine + H2O <=> ADP + Orthophosphate + CTP + L-Glutamate (R00573, EC 6.3.4.2). Catalysed by CTP synthase: CW733_08270.
Step 4: CTP <=> CDP. ATP + CDP <=> ADP + CTP (R00570, EC 2.7.4.6). Catalysed by nucleoside-diphosphate kinase: CW733_01425.

Pentose phosphate pathway, non-oxidative phase, fructose-6P => ribose-5P (module M00007, complete in this genome)
Step 1: D-Fructose 6-phosphate + D-Glyceraldehyde 3-phosphate <=> D-Erythrose 4-phosphate + D-Xylulose 5-phosphate (R01067, EC 2.2.1.1). Catalysed by transketolase: CW733_07560, CW733_07565.
Step 2: D-Erythrose 4-phosphate + D-Fructose 6-phosphate <=> Sedoheptulose 7-phosphate + D-Glyceraldehyde 3-phosphate. Sedoheptulose 7-phosphate + D-Glyceraldehyde 3-phosphate <=> D-Erythrose 4-phosphate + D-Fructose 6-phosphate (R08575, EC 2.2.1.2). Catalysed by transaldolase: fsa (CW733_06890).
Step 3: Sedoheptulose 7-phosphate + D-Glyceraldehyde 3-phosphate <=> D-Ribose 5-phosphate + D-Xylulose 5-phosphate (R01641, EC 2.2.1.1). Catalysed by transketolase: CW733_07560, CW733_07565.
Step 4: D-Xylulose 5-phosphate <=> D-Ribulose 5-phosphate. D-Ribulose 5-phosphate <=> D-Xylulose 5-phosphate (R01529, EC 5.1.3.1). Catalysed by ribulose-phosphate 3-epimerase: CW733_09830.
Step 5: D-Ribulose 5-phosphate <=> D-Ribose 5-phosphate. D-Ribose 5-phosphate <=> D-Ribulose 5-phosphate (R01056, EC 5.3.1.6). Catalysed by ribose 5-phosphate isomerase B: rpiB (CW733_12990).

Coenzyme A biosynthesis, pantothenate => CoA (module M00120, complete in this genome)
Step 1: Pantothenate <=> D-4'-Phosphopantothenate. ATP + Pantothenate <=> ADP + D-4'-Phosphopantothenate (R03018, EC 2.7.1.33). Catalysed by type III pantothenate kinase: CW733_10035.
Step 2: D-4'-Phosphopantothenate <=> (R)-4'-Phosphopantothenoyl-L-cysteine. CTP + D-4'-Phosphopantothenate + L-Cysteine <=> CMP + Diphosphate + (R)-4'-Phosphopantothenoyl-L-cysteine (R04231, EC 6.3.2.5). Catalysed by phosphopantothenoylcysteine decarboxylase / phosphopantothenate---cysteine ligase: coaBC (CW733_07140).
Step 3: (R)-4'-Phosphopantothenoyl-L-cysteine <=> Pantetheine 4'-phosphate. (R)-4'-Phosphopantothenoyl-L-cysteine <=> Pantetheine 4'-phosphate + CO2 (R03269, EC 4.1.1.36). Catalysed by phosphopantothenoylcysteine decarboxylase / phosphopantothenate---cysteine ligase: coaBC.
Step 4: Pantetheine 4'-phosphate <=> Dephospho-CoA. ATP + Pantetheine 4'-phosphate <=> Diphosphate + Dephospho-CoA (R03035, EC 2.7.7.3). Catalysed by pantetheine-phosphate adenylyltransferase: CW733_08350.
Step 5: Dephospho-CoA <=> CoA. ATP + Dephospho-CoA <=> ADP + CoA (R00130, EC 2.7.1.24). Catalysed by dephospho-CoA kinase: CW733_07105.

Assimilatory sulfate reduction, sulfate => H2S (module M00176, complete in this genome)
Step 1: Sulfate <=> Adenylyl sulfate. ATP + Sulfate <=> Diphosphate + Adenylyl sulfate (R00529, EC 2.7.7.4). Catalysed by sulfate adenylyltransferase subunit 1: CW733_13860, CW733_15785; sulfate adenylyltransferase subunit 2: CW733_13855, CW733_15780.
Step 2: Adenylyl sulfate <=> 3'-Phosphoadenylyl sulfate. ATP + Adenylyl sulfate <=> ADP + 3'-Phosphoadenylyl sulfate (R00509, EC 2.7.1.25). Catalysed by adenylylsulfate kinase: cysC (CW733_13850).
Step 3: 3'-Phosphoadenylyl sulfate <=> Sulfite. Thioredoxin + 3'-Phosphoadenylyl sulfate <=> Thioredoxin disulfide + Sulfite + Adenosine 3',5'-bisphosphate (R02021, EC 1.8.4.8). Catalysed by phosphoadenosine phosphosulfate reductase: CW733_15775.
Step 4: Sulfite <=> Hydrogen sulfide. Hydrogen sulfide + 3 NADP+ + 3 H2O <=> Sulfite + 3 NADPH + 3 H+ (R00858, EC 1.8.1.2). Catalysed by sulfite reductase (NADPH) flavoprotein alpha-component: CW733_12160. Alternatively: Hydrogen sulfide + 6 Oxidized ferredoxin + 3 H2O <=> Sulfite + 6 Reduced ferredoxin + 6 H+ (R00859, EC 1.8.7.1). Catalysed by sulfite reductase (ferredoxin): CW733_15790.

Adenine ribonucleotide biosynthesis, IMP => ADP,ATP (module M00049, complete in this genome)
Step 1: IMP <=> N6-(1,2-Dicarboxyethyl)-AMP. GTP + IMP + L-Aspartate <=> GDP + Orthophosphate + N6-(1,2-Dicarboxyethyl)-AMP (R01135, EC 6.3.4.4). Catalysed by adenylosuccinate synthase: CW733_14275.
Step 2: N6-(1,2-Dicarboxyethyl)-AMP <=> AMP. N6-(1,2-Dicarboxyethyl)-AMP <=> Fumarate + AMP (R01083, EC 4.3.2.2). Catalysed by adenylosuccinate lyase: CW733_02350.
Step 3: AMP <=> ADP. ATP + AMP <=> 2 ADP (R00127, EC 2.7.4.3). Catalysed by adenylate kinase: CW733_15225.
Step 4: ADP <=> ATP. ATP + NDP <=> ADP + Nucleoside triphosphate (R00331, EC 2.7.4.6). Catalysed by nucleoside-diphosphate kinase: CW733_01425.

CMP-KDO biosynthesis, ribulose-5P => CMP-KDO (module M00063, complete in this genome)
Step 1: D-Ribulose 5-phosphate <=> D-Arabinose 5-phosphate. D-Arabinose 5-phosphate <=> D-Ribulose 5-phosphate (R01530, EC 5.3.1.13). Catalysed by arabinose-5-phosphate isomerase: CW733_07875.
Step 2: D-Arabinose 5-phosphate <=> 3-Deoxy-D-manno-octulosonate 8-phosphate. 3-Deoxy-D-manno-octulosonate 8-phosphate + Orthophosphate <=> Phosphoenolpyruvate + D-Arabinose 5-phosphate + H2O (R03254, EC 2.5.1.55). Catalysed by 2-dehydro-3-deoxyphosphooctonate aldolase (KDO 8-P synthase): CW733_00990.
Step 3: 3-Deoxy-D-manno-octulosonate 8-phosphate <=> 3-Deoxy-D-manno-octulosonate. 3-Deoxy-D-manno-octulosonate 8-phosphate + H2O <=> 3-Deoxy-D-manno-octulosonate + Orthophosphate (R03350, EC 3.1.3.45). Catalysed by 3-deoxy-D-manno-octulosonate 8-phosphate phosphatase (KDO 8-P phosphatase): CW733_02620.
Step 4: 3-Deoxy-D-manno-octulosonate <=> CMP-3-deoxy-D-manno-octulosonate. CTP + 3-Deoxy-D-manno-octulosonate <=> Diphosphate + CMP-3-deoxy-D-manno-octulosonate (R03351, EC 2.7.7.38). Catalysed by 3-deoxy-manno-octulosonate cytidylyltransferase (CMP-KDO synthetase): kdsB (CW733_05460).

Histidine degradation, histidine => N-formiminoglutamate => glutamate (module M00045, complete in this genome)
Step 1: L-Histidine <=> Urocanate. L-Histidine <=> Urocanate + Ammonia (R01168, EC 4.3.1.3). Catalysed by histidine ammonia-lyase: hutH (CW733_05340).
Step 2: Urocanate <=> 4-Imidazolone-5-propanoate. 4-Imidazolone-5-propanoate <=> Urocanate + H2O (R02914, EC 4.2.1.49). Catalysed by urocanate hydratase: CW733_16180.
Step 3: 4-Imidazolone-5-propanoate <=> N-Formimino-L-glutamate. 4-Imidazolone-5-propanoate + H2O <=> N-Formimino-L-glutamate (R02288, EC 3.5.2.7). Catalysed by imidazolonepropionase: CW733_03720.
Step 4: N-Formimino-L-glutamate <=> N-Formyl-L-glutamate. Reaction R02286. No gene is listed for this step.
Step 5: N-Formyl-L-glutamate <=> L-Glutamate. Reaction R00525. No gene is listed for this step.
  Alternative to steps 4-5: N-Formimino-L-glutamate <=> L-Glutamate. N-Formimino-L-glutamate + H2O <=> L-Glutamate + Formamide (R02285, EC 3.5.3.8). Catalysed by formiminoglutamase: CW733_03705, CW733_16025.

Glycine cleavage system (module M00621, complete in this genome)
Step 1: Glycine + Lipoylprotein <=> [Protein]-S8-aminomethyldihydrolipoyllysine + CO2 (R03425, EC 1.4.4.2). Catalysed by glycine cleavage system P protein (glycine dehydrogenase): gcvP (CW733_15150).
Step 2: [Protein]-S8-aminomethyldihydrolipoyllysine + Tetrahydrofolate <=> Dihydrolipoylprotein + 5,10-Methylenetetrahydrofolate + Ammonia (R04125, EC 2.1.2.10). Catalysed by glycine cleavage system T protein (aminomethyltransferase): gcvT (CW733_05395).
Step 3: Dihydrolipoylprotein <=> Lipoylprotein. Dihydrolipoylprotein + NAD+ <=> Lipoylprotein + NADH + H+ (R03815, EC 1.8.1.4). Catalysed by dihydrolipoyl dehydrogenase: lpdA.
Step 4: From the substrate of step 2: Glycine + Tetrahydrofolate <=> Ammonia + 5,10-Methylenetetrahydrofolate. Glycine + Tetrahydrofolate + NAD+ <=> 5,10-Methylenetetrahydrofolate + Ammonia + CO2 + NADH + H+ (R01221, EC 1.4.1.27). Catalysed by glycine cleavage system P protein (glycine dehydrogenase): gcvP; dihydrolipoyl dehydrogenase: lpdA; glycine cleavage system T protein (aminomethyltransferase): gcvT; glycine cleavage system H protein: gcvH (CW733_14595).

Leucine biosynthesis, 2-oxoisovalerate => 2-oxoisocaproate (module M00432, complete in this genome)
Step 1: 3-Methyl-2-oxobutanoic acid + Acetyl-CoA <=> alpha-Isopropylmalate. alpha-Isopropylmalate + CoA <=> Acetyl-CoA + 3-Methyl-2-oxobutanoic acid + H2O (R01213, EC 2.3.3.13). Catalysed by 2-isopropylmalate synthase: CW733_10115.
Step 2: alpha-Isopropylmalate => (2R,3S)-3-Isopropylmalate. alpha-Isopropylmalate <=> 2-Isopropylmaleate + H2O (R03968, EC 4.2.1.33). Catalysed by 3-isopropylmalate/(R)-2-methylmalate dehydratase large subunit: leuC (CW733_10120); 3-isopropylmalate/(R)-2-methylmalate dehydratase small subunit: leuD (CW733_10125). Then: (2R,3S)-3-Isopropylmalate <=> 2-Isopropylmaleate + H2O (R04001, EC 4.2.1.33). Catalysed by 3-isopropylmalate/(R)-2-methylmalate dehydratase large subunit: leuC; 3-isopropylmalate/(R)-2-methylmalate dehydratase small subunit: leuD.
Step 3: (2R,3S)-3-Isopropylmalate <=> 4-Methyl-2-oxopentanoate. (2R,3S)-3-Isopropylmalate + NAD+ <=> (2S)-2-Isopropyl-3-oxosuccinate + NADH + H+ (R04426, EC 1.1.1.85). Catalysed by 3-isopropylmalate dehydrogenase: leuB (CW733_10130). Then: 4-Methyl-2-oxopentanoate + CO2 <=> (2S)-2-Isopropyl-3-oxosuccinate (R01652). Non-enzymatic.

Fatty acid biosynthesis, initiation (module M00082, complete in this genome)
Step 1: Acetyl-CoA <=> Malonyl-CoA. ATP + Acetyl-CoA + HCO3- <=> ADP + Orthophosphate + Malonyl-CoA (R00742, EC 6.4.1.2). Catalysed by acetyl-CoA carboxylase, biotin carboxylase subunit: accC (CW733_13165); acetyl-CoA carboxylase carboxyl transferase subunit alpha: CW733_07540; acetyl-CoA carboxylase carboxyl transferase subunit beta: accD (CW733_09790); acetyl-CoA carboxylase biotin carboxyl carrier protein: CW733_13160.
Step 2: Malonyl-CoA <=> Malonyl-[acyl-carrier protein]. Malonyl-CoA + Acyl-carrier protein <=> CoA + Malonyl-[acyl-carrier protein] (R01626, EC 2.3.1.39). Catalysed by [acyl-carrier-protein] S-malonyltransferase: fabD (CW733_14930).
Step 3: From the substrate of step 1: Acetyl-CoA <=> Acetyl-[acyl-carrier protein]. Reaction R01624. No gene is listed for this step.
Step 4: Acetyl-[acyl-carrier protein] + Malonyl-[acyl-carrier protein] <=> Acetoacetyl-[acp]. Reaction R04355 (CW733_13210, fabF), as in step 1 of module M00083.
  Alternative to steps 3-4: Acetyl-CoA + Malonyl-[acyl-carrier protein] <=> Acetoacetyl-[acp]. Acetyl-CoA + Malonyl-[acyl-carrier protein] <=> Acetoacetyl-[acp] + CoA + CO2 (R10707, EC 2.3.1.180). Catalysed by 3-oxoacyl-[acyl-carrier-protein] synthase III: CW733_08625, CW733_13155, CW733_15145.

dTDP-L-Rha biosynthesis, Glc-1P => dTDP-L-Rha (module M00793, complete in this genome)
Step 1: D-Glucose 1-phosphate <=> dTDP-glucose. dTTP + D-Glucose 1-phosphate <=> Diphosphate + dTDP-glucose (R02328, EC 2.7.7.24). Catalysed by glucose-1-phosphate thymidylyltransferase: CW733_12570, rfbA (CW733_12815).
Step 2: dTDP-glucose <=> dTDP-4-oxo-6-deoxy-D-glucose. dTDP-glucose <=> dTDP-4-oxo-6-deoxy-D-glucose + H2O (R06513, EC 4.2.1.46). Catalysed by dTDP-glucose 4,6-dehydratase: CW733_12710, rfbB (CW733_12820).
Step 3: dTDP-4-oxo-6-deoxy-D-glucose <=> dTDP-4-dehydro-beta-L-rhamnose (R06514, EC 5.1.3.13). Catalysed by dTDP-4-dehydrorhamnose 3,5-epimerase: rfbC (CW733_12810).
Step 4: dTDP-4-dehydro-beta-L-rhamnose <=> dTDP-L-rhamnose. dTDP-L-rhamnose + NADP+ <=> dTDP-4-dehydro-beta-L-rhamnose + NADPH + H+ (R02777, EC 1.1.1.133). Catalysed by dTDP-4-dehydrorhamnose reductase: rfbD (CW733_12805).

Lipoic acid biosynthesis, plants and bacteria, octanoyl-ACP => dihydrolipoyl-E2/H (module M00881, complete in this genome)
Step 1: Octanoyl-[acp] <=> [Lipoyl-carrier protein E2]-N6-octanoyl-L-lysine. Octanoyl-[acp] + Lipoyl-carrier protein E2 <=> [Lipoyl-carrier protein E2]-N6-octanoyl-L-lysine + Acyl-carrier protein (R12427, EC 2.3.1.181). Catalysed by lipoyl(octanoyl) transferase: CW733_16270.
Step 2: [Lipoyl-carrier protein E2]-N6-octanoyl-L-lysine <=> Enzyme N6-(dihydrolipoyl)lysine. [Lipoyl-carrier protein E2]-N6-octanoyl-L-lysine + [Fe-S] cluster scaffold protein carrying a [4Fe-4S]2+ cluster + 2 S-Adenosyl-L-methionine + 2 Reduced [2Fe-2S] ferredoxin + 8 H+ <=> Enzyme N6-(dihydrolipoyl)lysine + [Fe-S] cluster scaffold protein + 2 Hydrogen sulfide + 4 Fe2+ + 2 L-Methionine + 2 5'-Deoxyadenosine + 2 Oxidized [2Fe-2S] ferredoxin (R12423, EC 2.8.1.8). Catalysed by lipoyl synthase: lipA (CW733_09665).
Step 3: From the substrate of step 1: Octanoyl-[acp] <=> [Glycine cleavage system H]-N6-octanoyl-L-lysine. Octanoyl-[acp] + Glycine cleavage system H <=> [Glycine cleavage system H]-N6-octanoyl-L-lysine + Acyl-carrier protein (R12428, EC 2.3.1.181). Catalysed by lipoyl(octanoyl) transferase: CW733_16270.
Step 4: [Glycine cleavage system H]-N6-octanoyl-L-lysine <=> Dihydrolipoylprotein. [Glycine cleavage system H]-N6-octanoyl-L-lysine + [Fe-S] cluster scaffold protein carrying a [4Fe-4S]2+ cluster + 2 S-Adenosyl-L-methionine + 2 Reduced [2Fe-2S] ferredoxin + 8 H+ <=> Dihydrolipoylprotein + [Fe-S] cluster scaffold protein + 2 Hydrogen sulfide + 4 Fe2+ + 2 L-Methionine + 2 5'-Deoxyadenosine + 2 Oxidized [2Fe-2S] ferredoxin (R12424, EC 2.8.1.8). Catalysed by lipoyl synthase: lipA.

Proline metabolism (module M00972, complete in this genome)
Step 1: L-Ornithine <=> L-Glutamate 5-semialdehyde. L-Ornithine + 2-Oxoglutarate <=> L-Glutamate 5-semialdehyde + L-Glutamate (R00667, EC 2.6.1.13). Catalysed by ornithine--oxo-acid transaminase: rocD (CW733_05845).
Step 2: L-Glutamate 5-semialdehyde <=> (S)-1-Pyrroline-5-carboxylate. L-Glutamate 5-semialdehyde <=> (S)-1-Pyrroline-5-carboxylate + H2O (R03314). Non-enzymatic.
Step 3: (S)-1-Pyrroline-5-carboxylate <=> L-Proline. L-Proline + NAD+ <=> (S)-1-Pyrroline-5-carboxylate + NADH + H+ (R01248, EC 1.5.1.2). Catalysed by pyrroline-5-carboxylate reductase: proC (CW733_10165), proC (CW733_10195). Alternatively: L-Proline + NADP+ <=> (S)-1-Pyrroline-5-carboxylate + NADPH + H+ (R01251, EC 1.5.1.2). Catalysed by pyrroline-5-carboxylate reductase: proC.
Step 4: L-Proline <=> (S)-1-Pyrroline-5-carboxylate. L-Proline + Quinone <=> (S)-1-Pyrroline-5-carboxylate + Hydroquinone (R01253, EC 1.5.5.2). Catalysed by proline dehydrogenase: CW733_04000.

Guanine ribonucleotide degradation, GMP => Urate (module M00959, complete in this genome)
Step 1: GMP <=> Guanosine. GMP + H2O <=> Guanosine + Orthophosphate (R01227, EC 3.1.3.5). Catalysed by 5'-nucleotidase: CW733_07170; 5'/3'-nucleotidase: CW733_09950.
Step 2: Guanosine <=> Guanine. Guanosine + Orthophosphate <=> Guanine + alpha-D-Ribose 1-phosphate (R02147, EC 2.4.2.1). Catalysed by purine-nucleoside phosphorylase: CW733_10305; purine-nucleoside phosphorylase: deoD (CW733_06985).
Step 3: Guanine <=> Xanthine. Guanine + H2O <=> Xanthine + Ammonia (R01676, EC 3.5.4.3). Catalysed by guanine deaminase: CW733_10240.
Step 4: Xanthine <=> Urate. Xanthine + NAD+ + H2O <=> Urate + NADH + H+ (R02103, EC 1.17.1.4). Catalysed by xanthine dehydrogenase small subunit: CW733_10245; xanthine dehydrogenase large subunit: CW733_10250.

UDP-GalNAcA biosynthesis, UDP-GlcNAc => UDP-GalNAcA (module M01036, complete in this genome)
Step 1: UDP-N-acetyl-alpha-D-glucosamine <=> UDP-N-acetyl-2-amino-2-deoxy-D-glucuronate. UDP-N-acetyl-alpha-D-glucosamine + 2 NAD+ + H2O <=> UDP-N-acetyl-2-amino-2-deoxy-D-glucuronate + 2 NADH + 2 H+ (R00421, EC 1.1.1.136). Catalysed by UDP-N-acetyl-D-glucosamine/UDP-N-acetyl-D-galactosamine dehydrogenase: CW733_12800.
Step 2: UDP-N-acetyl-2-amino-2-deoxy-D-glucuronate <=> UDP-N-acetyl-D-galactosaminuronic acid (R08706, EC 5.1.3.45). Catalysed by UDP-N-acetylglucosamine/UDP-N-acetyl-alpha-D-glucosaminouronate 4-epimerase: CW733_12780.
Step 3: From the substrate of step 1: UDP-N-acetyl-alpha-D-glucosamine <=> UDP-N-acetyl-D-galactosamine (R00418, EC 5.1.3.7). Catalysed by UDP-N-acetylglucosamine/UDP-N-acetyl-alpha-D-glucosaminouronate 4-epimerase: CW733_12780.
Step 4: UDP-N-acetyl-D-galactosamine <=> UDP-N-acetyl-D-galactosaminuronic acid. UDP-N-acetyl-D-galactosamine + 2 NAD+ + H2O <=> UDP-N-acetyl-D-galactosaminuronic acid + 2 NADH + 2 H+ (R06894, EC 1.1.1.-). Catalysed by UDP-N-acetyl-D-glucosamine/UDP-N-acetyl-D-galactosamine dehydrogenase: CW733_12800.

Zeaxanthin biosynthesis, lycopene => beta-carotene => zeaxanthin (module M01045, complete in this genome)
Step 1: Lycopene <=> gamma-Carotene (R05341, EC 5.5.1.19). Catalysed by lycopene beta-cyclase: CW733_07630.
Step 2: gamma-Carotene <=> beta-Carotene (R03824, EC 5.5.1.19). Catalysed by lycopene beta-cyclase: CW733_07630.
Step 3: beta-Carotene => beta-Cryptoxanthin. beta-Carotene + 2 Reduced ferredoxin + H+ + Oxygen <=> beta-Cryptoxanthin + 2 Oxidized ferredoxin + H2O (R07558, EC 1.14.15.24). Catalysed by beta-carotene 3-hydroxylase: CW733_07625.
Step 4: beta-Cryptoxanthin => Zeaxanthin. beta-Cryptoxanthin + 2 Reduced ferredoxin + H+ + Oxygen <=> Zeaxanthin + 2 Oxidized ferredoxin + H2O (R07559, EC 1.14.15.24). Catalysed by beta-carotene 3-hydroxylase: CW733_07625.

Serine biosynthesis, glycerate-3P => serine (module M00020, complete in this genome)
Step 1: 3-Phospho-D-glycerate <=> 3-Phosphonooxypyruvate. 3-Phospho-D-glycerate + NAD+ <=> 3-Phosphonooxypyruvate + NADH + H+ (R01513, EC 1.1.1.95). Catalysed by D-3-phosphoglycerate dehydrogenase / 2-oxoglutarate reductase: CW733_03900, CW733_11365.
Step 2: 3-Phosphonooxypyruvate <=> O-Phospho-L-serine. O-Phospho-L-serine + 2-Oxoglutarate <=> 3-Phosphonooxypyruvate + L-Glutamate (R04173, EC 2.6.1.52). Catalysed by phosphoserine aminotransferase: CW733_03905.
Step 3: O-Phospho-L-serine <=> L-Serine. O-Phospho-L-serine + H2O <=> L-Serine + Orthophosphate (R00582, EC 3.1.3.3). Catalysed by phosphoserine phosphatase: serB (CW733_05100).

C10-C20 isoprenoid biosynthesis, bacteria (module M00364, complete in this genome)
Step 1: Dimethylallyl diphosphate + Isopentenyl diphosphate <=> Geranyl diphosphate. Dimethylallyl diphosphate + Isopentenyl diphosphate <=> Diphosphate + Geranyl diphosphate (R01658, EC 2.5.1.1). Catalysed by geranylgeranyl diphosphate synthase, type II: CW733_11110.
Step 2: Geranyl diphosphate + Isopentenyl diphosphate <=> trans,trans-Farnesyl diphosphate. Geranyl diphosphate + Isopentenyl diphosphate <=> Diphosphate + trans,trans-Farnesyl diphosphate (R02003, EC 2.5.1.10). Catalysed by geranylgeranyl diphosphate synthase, type II: CW733_11110.
Step 3: trans,trans-Farnesyl diphosphate + Isopentenyl diphosphate <=> Geranylgeranyl diphosphate. trans,trans-Farnesyl diphosphate + Isopentenyl diphosphate <=> Diphosphate + Geranylgeranyl diphosphate (R02061, EC 2.5.1.29). Catalysed by geranylgeranyl diphosphate synthase, type II: CW733_11110.

Phosphatidylethanolamine (PE) biosynthesis, PA => PS => PE (module M00093, complete in this genome)
Step 1: Phosphatidate <=> CDP-diacylglycerol. CTP + Phosphatidate <=> Diphosphate + CDP-diacylglycerol (R01799, EC 2.7.7.41). Catalysed by phosphatidate cytidylyltransferase: CW733_08410.
Step 2: CDP-diacylglycerol <=> Phosphatidylserine. CDP-diacylglycerol + L-Serine <=> CMP + Phosphatidylserine (R01800, EC 2.7.8.8). Catalysed by CDP-diacylglycerol---serine O-phosphatidyltransferase: CW733_07905.
Step 3: Phosphatidylserine <=> Phosphatidylethanolamine. Phosphatidylserine <=> Phosphatidylethanolamine + CO2 (R02055, EC 4.1.1.65). Catalysed by phosphatidylserine decarboxylase: CW733_08415.

Glycogen biosynthesis, glucose-1P => glycogen/starch (module M00854, complete in this genome)
Step 1: D-Glucose 1-phosphate <=> UDP-glucose. Reaction R00289. No gene is listed for this step.
Step 2: UDP-glucose <=> Amylose. Reaction R00292. No gene is listed for this step.
Step 3: From the substrate of step 1: D-Glucose 1-phosphate <=> ADP-glucose. ATP + D-Glucose 1-phosphate <=> Diphosphate + ADP-glucose (R00948, EC 2.7.7.27). Catalysed by glucose-1-phosphate adenylyltransferase: CW733_05700.
Step 4: ADP-glucose <=> Amylose. ADP-glucose + Amylose <=> ADP + Amylose (R02421, EC 2.4.1.21). Catalysed by starch synthase: CW733_05705, CW733_13635.
Step 5: Amylose <=> Starch (R02110, EC 2.4.1.18). Catalysed by 1,4-alpha-glucan branching enzyme: CW733_05695.

GDP-Man biosynthesis, Fru-6P => GDP-Man (module M01000, complete in this genome)
Step 1: D-Fructose 6-phosphate <=> D-Mannose 6-phosphate. D-Mannose 6-phosphate <=> D-Fructose 6-phosphate (R00772, EC 5.3.1.8). Catalysed by mannose-6-phosphate isomerase: CW733_01300, CW733_10560.
Step 2: D-Mannose 6-phosphate <=> D-Mannose 1-phosphate (R01818, EC 5.4.2.8). Catalysed by phosphomannomutase: glmM (CW733_06570).
Step 3: D-Mannose 1-phosphate <=> GDP-mannose. GTP + D-Mannose 1-phosphate <=> Diphosphate + GDP-mannose (R00885, EC 2.7.7.13). Catalysed by mannose-1-phosphate guanylyltransferase: CW733_08445.
